UDP-N-acetyl-D-galactosamine biosynthesis II in an organism or community that the file does not name
Subsystem of Generated by homology with MetaCyc database (JunGeng/Microbiota-D3), a genome-scale metabolic model of an organism or community that the file does not name. It holds 5 reactions and 8 genes.

1. glucosamine 6-phosphate isomerase;glucosamine-6-phosphate deaminase, EC 3.5.99.6
   alpha-D-glucosamine 6-phosphate + H2O <=> ammonium + beta-D-fructofuranose 6-phosphate  (system)
   Genes: WP_002565831.1 or WP_002577172.1
   Rhea 12175; KEGG R00765

2. phosphohexose isomerase;phosphoglucose isomerase;glucose-6-phosphate isomerase;Glucose-6-phosphate isomerase;glucose 6-phosphate isomerase, EC 5.3.1.9
   D-glucose-6-phosphate <=> beta-D-fructofuranose 6-phosphate  (system)
   Genes: WP_002566351.1
   Rhea 11819; KEGG R00771

3. glucokinase;alpha-D-glucopyranose 6-kinase;ATP:D-glucose 6-phosphotransferase;hexokinase, EC 2.7.1.1, 2.7.1.2
   ATP + D-Glucose => ADP + D-glucose-6-phosphate + H+  (system)
   Genes: WP_002574528.1 or WP_002576605.1 or WP_002577558.1
   Rhea 17825; KEGG R01786, R00299

4. UDP-N-acetylglucosamine pyrophosphorylase;N-acetylglucosamine-1-phosphate uridylyltransferase;N-acetylglucosamine-1-phosphate uridyltransferase;UDP-N-acetylglucosamine diphosphorylase, EC 2.7.7.23
   N-acetyl-alpha-D-glucosamine 1-phosphate + H+ + UTP => diphosphate + UDP-N-acetyl-alpha-D-glucosamine  (system)
   Genes: WP_002574755.1
   Rhea 13510; KEGG R00416

5. UDP-N-acetylglucosamine C4-epimerase;UDP-N-acetylgalactosamine 4-epimerase;UDP-N-acetylglucosamine 4-epimerase;UDP-N-acetylglucosamine 4'-epimerase;UDP-N-acetyl-glucosamine 4-epimerase, EC 5.1.3.7
   UDP-N-acetyl-alpha-D-glucosamine <=> UDP-N-acetyl-alpha-D-galactosamine  (system)
   Genes: WP_002574869.1
   Rhea 20520; KEGG R00418